# Nitrogen cycle - Micromonospora sp. HM134
KEGG pathway mich01310
Organism: Micromonospora sp. HM134 (Prokaryotes > Bacteria > Actinomycetota > Micromonospora)
The steps and any description are KEGG's general ones. This genome's genes are matched to them by orthology.
Class: Pathway map

Assimilatory nitrate reduction, nitrate => ammonia (module M00531, partly present):
Step 1: Nitrate => Nitrite. Nitrite + Acceptor + H2O <=> Nitrate + Reduced acceptor (R00798, EC 1.7.99.-). Catalysed by assimilatory nitrate reductase electron transfer subunit: FJK98_28595; assimilatory nitrate reductase catalytic subunit: FJK98_28590.
Step 2: Nitrite => Ammonia. Ammonia + 3 NAD+ + 2 H2O <=> Nitrite + 3 NADH + 3 H+ (R00787, EC 1.7.1.15). Catalysed by nitrite reductase (NADH) large subunit: nirB (FJK98_28600); nitrite reductase (NADH) small subunit: nirD (FJK98_28605).
